A KEGG organism pathway
Organism: Candidatus Portiera aleyrodidarum TV (Prokaryotes > Bacteria > other Gammaproteobacteria > Portiera)
Genes are placed on KEGG's reference pathway by orthology. The organism may not use every step.

Reactions
L-Aspartate => 4-Phospho-L-aspartate. ATP + L-Aspartate <=> ADP + 4-Phospho-L-aspartate (R00480, EC 2.7.2.4). Catalysed by aspartate kinase: PalTV_194.
Pyruvate + L-Aspartate 4-semialdehyde => (2S,4S)-4-Hydroxy-2,3,4,5-tetrahydrodipicolinate. L-Aspartate 4-semialdehyde + Pyruvate <=> (2S,4S)-4-Hydroxy-2,3,4,5-tetrahydrodipicolinate + H2O (R10147, EC 4.3.3.7). Catalysed by 4-hydroxy-tetrahydrodipicolinate synthase: dapA (PalTV_169).
(2S,4S)-4-Hydroxy-2,3,4,5-tetrahydrodipicolinate => 2,3,4,5-Tetrahydrodipicolinate. 2,3,4,5-Tetrahydrodipicolinate + NAD+ + H2O <=> (2S,4S)-4-Hydroxy-2,3,4,5-tetrahydrodipicolinate + NADH + H+ (R04198, EC 1.17.1.8). Catalysed by 4-hydroxy-tetrahydrodipicolinate reductase: dapB (PalTV_014).
(2S,4S)-4-Hydroxy-2,3,4,5-tetrahydrodipicolinate => 2,3,4,5-Tetrahydrodipicolinate. 2,3,4,5-Tetrahydrodipicolinate + NADP+ + H2O <=> (2S,4S)-4-Hydroxy-2,3,4,5-tetrahydrodipicolinate + NADPH + H+ (R04199, EC 1.17.1.8). Catalysed by 4-hydroxy-tetrahydrodipicolinate reductase: dapB.

Other genes on the map
asd (PalTV_046): aspartate semialdehyde dehydrogenase [K00133; EC 1.2.1.11]

The pathway described above: Monobactam biosynthesis - Candidatus Portiera aleyrodidarum TV
KEGG pathway pld00261
Class: Metabolism > Biosynthesis of other secondary metabolites
